Reactions with no subsystem in Staphylococcus aureus subsp aureus 21252
Subsystem of AGORA2 Staphylococcus aureus subsp aureus 21252, a genome-scale metabolic model of Staphylococcus aureus subsp aureus 21252, version 2.01. It holds 15 reactions and 21 genes.

- ADP [cytosol] + 4 H+ [extracellular space] + phosphate [cytosol] => ATP [cytosol] + H2O [cytosol] + 3 H+ [cytosol]. ATP synthase (four protons for one ATP) (EC 3.6.3.14), encoded by SA21252_RS14760 and SA21252_RS14755 and unknown genes and SA21252_RS14765 and unknown genes and SA21252_RS14750 and SA21252_RS14745. MetaNetX MNXR81785.
- 2 H+ [cytosol] + 0.5 O2 [cytosol] + Ubiquinol-8 [cytosol] => H2O [cytosol] + 2 H+ [extracellular space] + Ubiquinone-8 [cytosol]. cytochrome oxidase bd (ubiquinol-8: 2 protons) (EC 1.10.3.14), encoded by 904743.3.740_19.peg or 904743.3.741.peg. MetaNetX MNXR55178.
- Hydrogen [cytosol] + 2 H+ [cytosol] + Ubiquinone-8 [cytosol] => 2 H+ [extracellular space] + Ubiquinol-8 [cytosol]. hydrogenase (ubiquinone-8: 2 protons) (EC 1.12.99.6), encoded by unknown genes and SA21252_RS07835 and unknown genes. MetaNetX MNXR69266.
- H+ + NADH + Ubiquinone-8 => NAD+ + Ubiquinol-8 in the cytosol. NADH dehydrogenase (ubiquinone-8 ) (EC 1.6.5.3), encoded by (SA21252_RS15040 or SA21252_RS15025) or SA21252_RS05055. MetaNetX MNXR83430.
- 2 H+ [cytosol] + Nitrate [cytosol] + Ubiquinol-8 [cytosol] => H2O [cytosol] + 2 H+ [extracellular space] + Nitrite [cytosol] + Ubiquinone-8 [cytosol]. Nitrate reductase (Ubiquinol-8) (EC 1.7.99.4), encoded by 904743.3.851_3.peg or 904743.3.852_4.peg or 904743.3.853_2.peg or 904743.3.854_1.peg. MetaNetX MNXR55771.
- 5 H+ + 3 NADH + Nitrite => 2 H2O + 3 NAD+ + Ammonium in the cytosol. nitrite Reductase (NADH) (EC 1.7.1.15), encoded by 904743.3.856_52.peg or 904743.3.857_49.peg. MetaNetX MNXR83471.
- 5 H+ + 3 NADPH + Nitrite => 2 H2O + 3 NADP+ + Ammonium in the cytosol. Nitrite reductase (NADP) (EC 1.7.1.4), encoded by 904743.3.856_52.peg or 904743.3.857_49.peg. MetaNetX MNXR83472.
- 4 H+ [cytosol] + Menaquinol 8 [cytosol] + 0.5 O2 [cytosol] => H2O [cytosol] + 4 H+ [extracellular space] + Menaquinone 8 [cytosol]. Cytochrome oxidase, proton pump (Menaquinol) (EC 1.10.3.12), encoded by 904743.3.2043_10.peg or 904743.3.2044_9.peg or 904743.3.2045_11.peg or 904743.3.2046_12.peg.
- H+ + Menaquinone 8 + NADH => Menaquinol 8 + NAD+ in the cytosol. NADH dehydrogenase (menaquinone-8 & 0 protons) (EC 1.6.5.3), encoded by (SA21252_RS15040 or SA21252_RS15025) or SA21252_RS05055. MetaNetX MNXR83428.
- 2 H+ [cytosol] + Menaquinol 8 [cytosol] + 0.5 O2 [cytosol] => H2O [cytosol] + 2 H+ [extracellular space] + Menaquinone 8 [cytosol]. cytochrome oxidase bd (menaquinol-8: 2 protons) (EC 1.10.3.12), encoded by 904743.3.740_19.peg or 904743.3.741.peg. MetaNetX MNXR68616.
- 0.0079397 10-Formyltetrahydrofolate + 0.0079397 2-Demethylmenaquinone 8 + 0.0079397 5-Methyltetrahydrofolate + 0.0079397 acyl carrier protein + 0.0018061 Peptidoglycan polymer (n subunits) + 0.0079397 Adenosylcobalamin + 0.0018061 Anteisoheptadecanoyllipoteichoic acid (n=24), linked, unsubstituted + 0.0018061 Anteisoheptadecanoyllipoteichoic acid (n=24), linked, N-acetyl-D-glucosamine + 0.0018061 Anteisoheptadecanoyllipoteichoic acid (n=24), linked, D-alanine substituted + 0.0018061 Anteisoheptadecanoyllipoteichoic acid (n=24), linked, glucose substituted + 0.26756 L-alanine + 0.0079397 S-Adenosyl-L-methionine + 0.1934 L-arginine + 0.14833 L-asparagine + 0.14833 L-aspartate + 41.2914 ATP + 0.0079397 calcium(2+) + 0.0079397 Chloride + 0.0085871 cardiolipin (tetraoctadecanoyl, n-C18:0) + 0.0085871 cardiolipin (14-methyl-hexadecanoyl, anteiso-C17) + 0.0085871 cardiolipin (15-methyl-hexadecanoyl, iso-C17) + 0.0079397 CoA + 0.0079397 Co2+ + 0.026124 CTP + 0.0079397 Cu2+ + 0.056954 L-cysteine + 0.018062 dATP + 0.008816 dCTP + 0.008816 dGTP + DNA replication + 0.018062 dTTP + 0.0079397 FAD + 0.0079397 Fe2+ + 0.0079397 Fe3+ + 0.261 L-glutamine + 0.261 L-glutamate + 0.40933 Glycine + 0.0018061 glycerol teichoic acid (n=45), linked, unsubstituted + 0.0018061 glycerol teichoic acid (n=45), linked, D-ala substituted + 0.0018061 glycerol teichoic acid (n=45), linked, glucose substituted + 0.0079397 Reduced glutathione + 0.042403 GTP + 41.257 H+ + 0.081948 L-histidine + 0.0018061 Isoheptadecanoyllipoteichoic acid (n=24), linked, unsubstituted + 0.0018061 Isoheptadecanoyllipoteichoic acid (n=24), linked, N-acetyl-D-glucosamine + 0.0018061 Isoheptadecanoyllipoteichoic acid (n=24), linked, D-alanine substituted + 0.0018061 Isoheptadecanoyllipoteichoic acid (n=24), linked, glucose substituted + 0.27043 L-isoleucine + 0.0079397 potassium + 0.34746 L-leucine + 0.3237 L-lysine + 0.1135 L-methionine + 0.0079397 magnesium + 0.0079397 Mn2+ + 0.0079397 Menaquinone 8 + 0.0079397 NAD+ + 0.0079397 NADP+ + 0.0085871 phosphatidylethanolamine (dioctadecanoyl, n-C18:0) + 0.0085871 Phosphatidylethanolamine (14-methyl-hexadecanoyl, anteiso-C17) + 0.0085871 Phosphatidylethanolamine (15-methyl-hexadecanoyl, iso-C17) + 0.0085871 Phosphatidylglycerol (dioctadecanoyl, n-C18:0) + 0.0085871 Phosphatidylglycerol (14-methyl-hexadecanoyl, anteiso-C17) + 0.0085871 Phosphatidylglycerol (15-methyl-hexadecanoyl, iso-C17) + 0.17619 L-phenylalanine + 0.0079397 Protoheme + 0.16103 L-proline + Protein biosynthesis + 0.0079397 Putrescine + 0.0079397 Pyridoxal 5-phosphate + 0.0079397 Ubiquinone-8 + 0.0079397 Riboflavin + RNA transcription + 0.21675 L-serine + 0.0079397 Siroheme + 0.0079397 sulfate + 0.0079397 Spermidine + 0.0018061 Stearoyllipoteichoic acid (n=24), linked, unsubstituted + 0.0018061 Stearoyllipoteichoic acid (n=24), linked, N-acetyl-D-glucosamine + 0.0018061 Stearoyllipoteichoic acid (n=24), linked, D-alanine substituted + 0.0018061 Stearoyllipoteichoic acid (n=24), linked, glucose substituted + 0.0018061 minor teichoic acid (acetylgalactosamine glucose phosphate, n=30) + 0.001806 teichuronic acid (GlcA + GalNac, 45 repeating unit) + 0.0079397 5,6,7,8-Tetrahydrofolate + 0.0079397 Thiamine diphosphate + 0.18684 L-threonine + 0.054496 L-tryptophan + 0.11104 L-tyrosine + 0.0018061 Undecaprenyl diphosphate + 0.001806 UDP-D-glucuronate + 0.028225 UTP + 0.30772 L-valine + 0.0079397 Zinc => 0.0072242 Peptidoglycan polymer (n-1 subunits) + 41.257 ADP + 0.0079397 apoprotein + Produced biomass + 0.0079397 Cobinamide + 0.0079397 5,6-Dimethylbenzimidazole + 45.354 H2O + 41.2491 phosphate + 0.1849 Diphosphate in the cytosol. bio1, no gene assigned.
- 2 H+ [cytosol] + Menaquinol 8 [cytosol] + Nitrate [cytosol] => H2O [cytosol] + 2 H+ [extracellular space] + Menaquinone 8 [cytosol] + Nitrite [cytosol]. Nitrate reductase (Menaquinol-8) (EC 1.7.99.4), encoded by 904743.3.851_3.peg or 904743.3.852_4.peg or 904743.3.853_2.peg or 904743.3.854_1.peg. MetaNetX MNXR69545.
- H+ + Menaquinol 8 + Trimethylamine N-oxide => H2O + Menaquinone 8 + trimethylamine in the cytosol. Trimethylamine N-oxide reductase (menaquinol 8) (EC 1.6.6.9), no gene assigned. MetaNetX MNXR26708.
- 2-Demethylmenaquinone 8 + H+ + NADH => 2-Demethylmenaquinol 8 + NAD+ in the cytosol. NADH dehydrogenase (demethylmenaquinone-8 & 0 protons) (EC 1.6.5.3), encoded by (SA21252_RS15040 or SA21252_RS15025) or SA21252_RS05055. MetaNetX MNXR26765.
- 2-Demethylmenaquinol 8 + H+ + Trimethylamine N-oxide => 2-Demethylmenaquinone 8 + H2O + trimethylamine in the cytosol. Trimethylamine N-oxide reductase (demethylmenaquinol 8) (EC 1.6.6.9), no gene assigned. MetaNetX MNXR26771.